One subsystem of KBase model GCF_000255135.1, a genome-scale metabolic model of Marinitoga piezophila KA3: 8 reactions and 12 genes.
The model file names no subsystems; reactions are grouped by the subsystem or pathway that their identifiers have in BiGG, VMH, KEGG or MetaCyc, so a group may be only a fragment of its pathway.

- ATP + D-Tagatose 6-phosphate <-> ADP + H+ + D-Tagatose 1,6-biphosphate in the cytosol. ATP:D-tagatose-6-phosphate 1-phosphotransferase (EC 2.7.1.11, 2.7.1.144, 2.7.1.56), encoded by (MARPI_RS01290 and MARPI_RS01805) or (MARPI_RS08750 and MARPI_RS03180 and MARPI_RS00730 and MARPI_RS07795).
- UDP-glucose <-> UDP-galactose in the cytosol. UDPglucose 4-epimerase (EC 5.1.3.2), encoded by MARPI_RS06195 and MARPI_RS06160.
- UTP + D-Galactose 1-phosphate <-> PPi + UDP-galactose in the cytosol. UTP:alpha-D-galactose-1-phosphate uridylyltransferase (EC 2.7.7.10), encoded by MARPI_RS07270 and MARPI_RS10125.
- H2O + Stachyose -> Galactose + Melitose in the cytosol. a-galactosidase (stachyose) (EC 3.2.1.22), encoded by MARPI_RS10130.
- H2O + Melibiose <-> D-Glucose + Galactose in the cytosol. melibiose galactohydrolase (EC 3.2.1.22), encoded by MARPI_RS10130.
- ATP + Galactose <-> ADP + H+ + D-Galactose 1-phosphate in the cytosol. ATP:D-galactose 1-phosphotransferase (EC 2.7.1.6), encoded by MARPI_RS10120.
- H2O + Melitose -> Sucrose + Galactose in the cytosol. Raffinose galactohydrolase (EC 3.2.1.22), encoded by MARPI_RS10130.
- H2O + Manninotriose -> Galactose + Melibiose in the cytosol. rxn03838 (EC 3.2.1.22), encoded by MARPI_RS10130.

Subsystem: Galactose metabolism